modelKMX_Insulin (edkerk/pcSecYeastSpecies): Reactions with no subsystem (part 111 of 115)
Organism: an organism or community that the file does not name
17127 reactions and 738 genes.

16948. r_KLMA_30116_peptide_translation
   399 ATP + 798 H2O + 399 GTP + 22 Val-tRNA(Val) + 10 Ile-tRNA(Ile) + 18 Leu-tRNA(Leu) + 6 Trp-tRNA(Trp) + 4 Met-tRNA(Met) + 3 Cys-tRNA(Cys) + 5 His-tRNA(His) + 3 Tyr-tRNA(Tyr) + 15 Ala-tRNA(Ala) + 10 Asn-tRNA(Asn) + 4 Gln-tRNA(Gln) + 15 Gly-tRNA(Gly) + 9 Lys-tRNA(Lys) + 7 Phe-tRNA(Phe) + 4 Pro-tRNA(Pro) + 21 Ser-tRNA(Ser) + 14 Thr-tRNA(Thr) + 12 Asp-tRNA(Asp) + 10 s_0428 + 7 s_0748 -> 798 H+ + 399 ADP + 798 phosphate + 399 GDP + 22 tRNA(Val), cytoplasmic + 10 tRNA(Ile), cytoplasmic + 18 tRNA(Leu), cytoplasmic + 6 tRNA(Trp), cytoplasmic + 4 tRNA(Met), cytoplasmic + 3 tRNA(Cys), cytoplasmic + 5 tRNA(His), cytoplasmic + 3 tRNA(Tyr), cytoplasmic + 15 tRNA(Ala), cytoplasmic + 10 tRNA(Asn), cytoplasmic + 4 tRNA(Gln), cytoplasmic + 15 tRNA(Gly), cytoplasmic + 9 tRNA(Lys), cytoplasmic + 7 tRNA(Phe), cytoplasmic + 4 tRNA(Pro), cytoplasmic + 21 tRNA(Ser), cytoplasmic + 14 tRNA(Thr), cytoplasmic + 12 tRNA(Asp), cytoplasmic + 10 s_1583 + 7 s_1591 + KLMA 30116 peptide  (cytoplasm)

16949. r_KLMA_30128_peptide_translation
   4303 ATP + 8606 H2O + 4303 GTP + 142 Val-tRNA(Val) + 147 Ile-tRNA(Ile) + 240 Leu-tRNA(Leu) + 22 Trp-tRNA(Trp) + 62 Met-tRNA(Met) + 26 Cys-tRNA(Cys) + 52 His-tRNA(His) + 92 Tyr-tRNA(Tyr) + 112 Ala-tRNA(Ala) + 116 Asn-tRNA(Asn) + 74 Gln-tRNA(Gln) + 68 Gly-tRNA(Gly) + 150 Lys-tRNA(Lys) + 106 Phe-tRNA(Phe) + 76 Pro-tRNA(Pro) + 178 Ser-tRNA(Ser) + 109 Thr-tRNA(Thr) + 156 Asp-tRNA(Asp) + 83 s_0428 + 140 s_0748 -> 8606 H+ + 4303 ADP + 8606 phosphate + 4303 GDP + 142 tRNA(Val), cytoplasmic + 147 tRNA(Ile), cytoplasmic + 240 tRNA(Leu), cytoplasmic + 22 tRNA(Trp), cytoplasmic + 62 tRNA(Met), cytoplasmic + 26 tRNA(Cys), cytoplasmic + 52 tRNA(His), cytoplasmic + 92 tRNA(Tyr), cytoplasmic + 112 tRNA(Ala), cytoplasmic + 116 tRNA(Asn), cytoplasmic + 74 tRNA(Gln), cytoplasmic + 68 tRNA(Gly), cytoplasmic + 150 tRNA(Lys), cytoplasmic + 106 tRNA(Phe), cytoplasmic + 76 tRNA(Pro), cytoplasmic + 178 tRNA(Ser), cytoplasmic + 109 tRNA(Thr), cytoplasmic + 156 tRNA(Asp), cytoplasmic + 83 s_1583 + 140 s_1591 + KLMA 30128 peptide  (cytoplasm)

16950. r_KLMA_30184_peptide_translation
   871 ATP + 1742 H2O + 871 GTP + 27 Val-tRNA(Val) + 29 Ile-tRNA(Ile) + 47 Leu-tRNA(Leu) + 13 Met-tRNA(Met) + 4 Cys-tRNA(Cys) + 7 His-tRNA(His) + 10 Tyr-tRNA(Tyr) + 23 Ala-tRNA(Ala) + 11 Asn-tRNA(Asn) + 15 Gln-tRNA(Gln) + 29 Gly-tRNA(Gly) + 43 Lys-tRNA(Lys) + 10 Phe-tRNA(Phe) + 23 Pro-tRNA(Pro) + 28 Ser-tRNA(Ser) + 24 Thr-tRNA(Thr) + 32 Asp-tRNA(Asp) + 22 s_0428 + 38 s_0748 -> 1742 H+ + 871 ADP + 1742 phosphate + 871 GDP + 27 tRNA(Val), cytoplasmic + 29 tRNA(Ile), cytoplasmic + 47 tRNA(Leu), cytoplasmic + 13 tRNA(Met), cytoplasmic + 4 tRNA(Cys), cytoplasmic + 7 tRNA(His), cytoplasmic + 10 tRNA(Tyr), cytoplasmic + 23 tRNA(Ala), cytoplasmic + 11 tRNA(Asn), cytoplasmic + 15 tRNA(Gln), cytoplasmic + 29 tRNA(Gly), cytoplasmic + 43 tRNA(Lys), cytoplasmic + 10 tRNA(Phe), cytoplasmic + 23 tRNA(Pro), cytoplasmic + 28 tRNA(Ser), cytoplasmic + 24 tRNA(Thr), cytoplasmic + 32 tRNA(Asp), cytoplasmic + 22 s_1583 + 38 s_1591 + KLMA 30184 peptide  (cytoplasm)

16951. r_KLMA_30190_peptide_translation
   765 ATP + 1530 H2O + 765 GTP + 19 Val-tRNA(Val) + 25 Ile-tRNA(Ile) + 33 Leu-tRNA(Leu) + 2 Trp-tRNA(Trp) + 17 Met-tRNA(Met) + 4 Cys-tRNA(Cys) + 6 His-tRNA(His) + 10 Tyr-tRNA(Tyr) + 30 Ala-tRNA(Ala) + 17 Asn-tRNA(Asn) + 26 Gln-tRNA(Gln) + 18 Gly-tRNA(Gly) + 31 Lys-tRNA(Lys) + 14 Phe-tRNA(Phe) + 19 Pro-tRNA(Pro) + 33 Ser-tRNA(Ser) + 28 Thr-tRNA(Thr) + 20 Asp-tRNA(Asp) + 17 s_0428 + 13 s_0748 -> 1530 H+ + 765 ADP + 1530 phosphate + 765 GDP + 19 tRNA(Val), cytoplasmic + 25 tRNA(Ile), cytoplasmic + 33 tRNA(Leu), cytoplasmic + 2 tRNA(Trp), cytoplasmic + 17 tRNA(Met), cytoplasmic + 4 tRNA(Cys), cytoplasmic + 6 tRNA(His), cytoplasmic + 10 tRNA(Tyr), cytoplasmic + 30 tRNA(Ala), cytoplasmic + 17 tRNA(Asn), cytoplasmic + 26 tRNA(Gln), cytoplasmic + 18 tRNA(Gly), cytoplasmic + 31 tRNA(Lys), cytoplasmic + 14 tRNA(Phe), cytoplasmic + 19 tRNA(Pro), cytoplasmic + 33 tRNA(Ser), cytoplasmic + 28 tRNA(Thr), cytoplasmic + 20 tRNA(Asp), cytoplasmic + 17 s_1583 + 13 s_1591 + KLMA 30190 peptide  (cytoplasm)

16952. r_KLMA_30219_peptide_translation
   497 ATP + 994 H2O + 497 GTP + 25 Val-tRNA(Val) + 23 Ile-tRNA(Ile) + 24 Leu-tRNA(Leu) + 8 Met-tRNA(Met) + 3 Cys-tRNA(Cys) + His-tRNA(His) + 5 Tyr-tRNA(Tyr) + 15 Ala-tRNA(Ala) + 18 Asn-tRNA(Asn) + 17 Gln-tRNA(Gln) + 7 Gly-tRNA(Gly) + 30 Lys-tRNA(Lys) + 4 Phe-tRNA(Phe) + 7 Pro-tRNA(Pro) + 16 Ser-tRNA(Ser) + 10 Thr-tRNA(Thr) + 11 Asp-tRNA(Asp) + 7 s_0428 + 17 s_0748 -> 994 H+ + 497 ADP + 994 phosphate + 497 GDP + 25 tRNA(Val), cytoplasmic + 23 tRNA(Ile), cytoplasmic + 24 tRNA(Leu), cytoplasmic + 8 tRNA(Met), cytoplasmic + 3 tRNA(Cys), cytoplasmic + tRNA(His), cytoplasmic + 5 tRNA(Tyr), cytoplasmic + 15 tRNA(Ala), cytoplasmic + 18 tRNA(Asn), cytoplasmic + 17 tRNA(Gln), cytoplasmic + 7 tRNA(Gly), cytoplasmic + 30 tRNA(Lys), cytoplasmic + 4 tRNA(Phe), cytoplasmic + 7 tRNA(Pro), cytoplasmic + 16 tRNA(Ser), cytoplasmic + 10 tRNA(Thr), cytoplasmic + 11 tRNA(Asp), cytoplasmic + 7 s_1583 + 17 s_1591 + KLMA 30219 peptide  (cytoplasm)

16953. r_KLMA_30222_peptide_translation
   957 ATP + 1914 H2O + 957 GTP + 35 Val-tRNA(Val) + 24 Ile-tRNA(Ile) + 26 Leu-tRNA(Leu) + 7 Trp-tRNA(Trp) + 14 Met-tRNA(Met) + 3 Cys-tRNA(Cys) + 20 His-tRNA(His) + 18 Tyr-tRNA(Tyr) + 24 Ala-tRNA(Ala) + 32 Asn-tRNA(Asn) + 17 Gln-tRNA(Gln) + 21 Gly-tRNA(Gly) + 43 Lys-tRNA(Lys) + 18 Phe-tRNA(Phe) + 15 Pro-tRNA(Pro) + 37 Ser-tRNA(Ser) + 28 Thr-tRNA(Thr) + 34 Asp-tRNA(Asp) + 34 s_0428 + 28 s_0748 -> 1914 H+ + 957 ADP + 1914 phosphate + 957 GDP + 35 tRNA(Val), cytoplasmic + 24 tRNA(Ile), cytoplasmic + 26 tRNA(Leu), cytoplasmic + 7 tRNA(Trp), cytoplasmic + 14 tRNA(Met), cytoplasmic + 3 tRNA(Cys), cytoplasmic + 20 tRNA(His), cytoplasmic + 18 tRNA(Tyr), cytoplasmic + 24 tRNA(Ala), cytoplasmic + 32 tRNA(Asn), cytoplasmic + 17 tRNA(Gln), cytoplasmic + 21 tRNA(Gly), cytoplasmic + 43 tRNA(Lys), cytoplasmic + 18 tRNA(Phe), cytoplasmic + 15 tRNA(Pro), cytoplasmic + 37 tRNA(Ser), cytoplasmic + 28 tRNA(Thr), cytoplasmic + 34 tRNA(Asp), cytoplasmic + 34 s_1583 + 28 s_1591 + KLMA 30222 peptide  (cytoplasm)

16954. r_KLMA_30229_peptide_translation
   1521 ATP + 3042 H2O + 1521 GTP + 46 Val-tRNA(Val) + 46 Ile-tRNA(Ile) + 65 Leu-tRNA(Leu) + 3 Trp-tRNA(Trp) + 17 Met-tRNA(Met) + Cys-tRNA(Cys) + 8 His-tRNA(His) + 9 Tyr-tRNA(Tyr) + 50 Ala-tRNA(Ala) + 28 Asn-tRNA(Asn) + 35 Gln-tRNA(Gln) + 46 Gly-tRNA(Gly) + 79 Lys-tRNA(Lys) + 24 Phe-tRNA(Phe) + 29 Pro-tRNA(Pro) + 58 Ser-tRNA(Ser) + 30 Thr-tRNA(Thr) + 56 Asp-tRNA(Asp) + 42 s_0428 + 88 s_0748 -> 3042 H+ + 1521 ADP + 3042 phosphate + 1521 GDP + 46 tRNA(Val), cytoplasmic + 46 tRNA(Ile), cytoplasmic + 65 tRNA(Leu), cytoplasmic + 3 tRNA(Trp), cytoplasmic + 17 tRNA(Met), cytoplasmic + tRNA(Cys), cytoplasmic + 8 tRNA(His), cytoplasmic + 9 tRNA(Tyr), cytoplasmic + 50 tRNA(Ala), cytoplasmic + 28 tRNA(Asn), cytoplasmic + 35 tRNA(Gln), cytoplasmic + 46 tRNA(Gly), cytoplasmic + 79 tRNA(Lys), cytoplasmic + 24 tRNA(Phe), cytoplasmic + 29 tRNA(Pro), cytoplasmic + 58 tRNA(Ser), cytoplasmic + 30 tRNA(Thr), cytoplasmic + 56 tRNA(Asp), cytoplasmic + 42 s_1583 + 88 s_1591 + KLMA 30229 peptide  (cytoplasm)

16955. r_KLMA_30262_peptide_translation
   683 ATP + 1366 H2O + 683 GTP + 24 Val-tRNA(Val) + 24 Ile-tRNA(Ile) + 37 Leu-tRNA(Leu) + 5 Trp-tRNA(Trp) + 9 Met-tRNA(Met) + 5 Cys-tRNA(Cys) + 8 His-tRNA(His) + 22 Tyr-tRNA(Tyr) + 14 Ala-tRNA(Ala) + 14 Asn-tRNA(Asn) + 14 Gln-tRNA(Gln) + 16 Gly-tRNA(Gly) + 31 Lys-tRNA(Lys) + 13 Phe-tRNA(Phe) + 17 Pro-tRNA(Pro) + 17 Ser-tRNA(Ser) + 15 Thr-tRNA(Thr) + 24 Asp-tRNA(Asp) + 14 s_0428 + 18 s_0748 -> 1366 H+ + 683 ADP + 1366 phosphate + 683 GDP + 24 tRNA(Val), cytoplasmic + 24 tRNA(Ile), cytoplasmic + 37 tRNA(Leu), cytoplasmic + 5 tRNA(Trp), cytoplasmic + 9 tRNA(Met), cytoplasmic + 5 tRNA(Cys), cytoplasmic + 8 tRNA(His), cytoplasmic + 22 tRNA(Tyr), cytoplasmic + 14 tRNA(Ala), cytoplasmic + 14 tRNA(Asn), cytoplasmic + 14 tRNA(Gln), cytoplasmic + 16 tRNA(Gly), cytoplasmic + 31 tRNA(Lys), cytoplasmic + 13 tRNA(Phe), cytoplasmic + 17 tRNA(Pro), cytoplasmic + 17 tRNA(Ser), cytoplasmic + 15 tRNA(Thr), cytoplasmic + 24 tRNA(Asp), cytoplasmic + 14 s_1583 + 18 s_1591 + KLMA 30262 peptide  (cytoplasm)

16956. r_KLMA_30264_peptide_translation
   777 ATP + 1554 H2O + 777 GTP + 41 Val-tRNA(Val) + 13 Ile-tRNA(Ile) + 22 Leu-tRNA(Leu) + 7 Trp-tRNA(Trp) + 7 Met-tRNA(Met) + Cys-tRNA(Cys) + 17 His-tRNA(His) + 13 Tyr-tRNA(Tyr) + 31 Ala-tRNA(Ala) + 7 Asn-tRNA(Asn) + 8 Gln-tRNA(Gln) + 31 Gly-tRNA(Gly) + 45 Lys-tRNA(Lys) + 15 Phe-tRNA(Phe) + 14 Pro-tRNA(Pro) + 21 Ser-tRNA(Ser) + 29 Thr-tRNA(Thr) + 17 Asp-tRNA(Asp) + 31 s_0428 + 18 s_0748 -> 1554 H+ + 777 ADP + 1554 phosphate + 777 GDP + 41 tRNA(Val), cytoplasmic + 13 tRNA(Ile), cytoplasmic + 22 tRNA(Leu), cytoplasmic + 7 tRNA(Trp), cytoplasmic + 7 tRNA(Met), cytoplasmic + tRNA(Cys), cytoplasmic + 17 tRNA(His), cytoplasmic + 13 tRNA(Tyr), cytoplasmic + 31 tRNA(Ala), cytoplasmic + 7 tRNA(Asn), cytoplasmic + 8 tRNA(Gln), cytoplasmic + 31 tRNA(Gly), cytoplasmic + 45 tRNA(Lys), cytoplasmic + 15 tRNA(Phe), cytoplasmic + 14 tRNA(Pro), cytoplasmic + 21 tRNA(Ser), cytoplasmic + 29 tRNA(Thr), cytoplasmic + 17 tRNA(Asp), cytoplasmic + 31 s_1583 + 18 s_1591 + KLMA 30264 peptide  (cytoplasm)

16957. r_KLMA_30307_peptide_translation
   1177 ATP + 2354 H2O + 1177 GTP + 34 Val-tRNA(Val) + 53 Ile-tRNA(Ile) + 48 Leu-tRNA(Leu) + 2 Trp-tRNA(Trp) + 11 Met-tRNA(Met) + 7 Cys-tRNA(Cys) + 9 His-tRNA(His) + 7 Tyr-tRNA(Tyr) + 32 Ala-tRNA(Ala) + 25 Asn-tRNA(Asn) + 33 Gln-tRNA(Gln) + 27 Gly-tRNA(Gly) + 64 Lys-tRNA(Lys) + 22 Phe-tRNA(Phe) + 20 Pro-tRNA(Pro) + 51 Ser-tRNA(Ser) + 27 Thr-tRNA(Thr) + 41 Asp-tRNA(Asp) + 32 s_0428 + 43 s_0748 -> 2354 H+ + 1177 ADP + 2354 phosphate + 1177 GDP + 34 tRNA(Val), cytoplasmic + 53 tRNA(Ile), cytoplasmic + 48 tRNA(Leu), cytoplasmic + 2 tRNA(Trp), cytoplasmic + 11 tRNA(Met), cytoplasmic + 7 tRNA(Cys), cytoplasmic + 9 tRNA(His), cytoplasmic + 7 tRNA(Tyr), cytoplasmic + 32 tRNA(Ala), cytoplasmic + 25 tRNA(Asn), cytoplasmic + 33 tRNA(Gln), cytoplasmic + 27 tRNA(Gly), cytoplasmic + 64 tRNA(Lys), cytoplasmic + 22 tRNA(Phe), cytoplasmic + 20 tRNA(Pro), cytoplasmic + 51 tRNA(Ser), cytoplasmic + 27 tRNA(Thr), cytoplasmic + 41 tRNA(Asp), cytoplasmic + 32 s_1583 + 43 s_1591 + KLMA 30307 peptide  (cytoplasm)

16958. r_KLMA_30382_peptide_translation
   921 ATP + 1842 H2O + 921 GTP + 12 Val-tRNA(Val) + 13 Ile-tRNA(Ile) + 11 Leu-tRNA(Leu) + 2 Trp-tRNA(Trp) + 5 Met-tRNA(Met) + Cys-tRNA(Cys) + 2 His-tRNA(His) + 10 Tyr-tRNA(Tyr) + 19 Ala-tRNA(Ala) + 10 Asn-tRNA(Asn) + 10 Gln-tRNA(Gln) + 45 Gly-tRNA(Gly) + 50 Lys-tRNA(Lys) + 15 Phe-tRNA(Phe) + 18 Pro-tRNA(Pro) + 92 Ser-tRNA(Ser) + 12 Thr-tRNA(Thr) + 48 Asp-tRNA(Asp) + 24 s_0428 + 61 s_0748 -> 1842 H+ + 921 ADP + 1842 phosphate + 921 GDP + 12 tRNA(Val), cytoplasmic + 13 tRNA(Ile), cytoplasmic + 11 tRNA(Leu), cytoplasmic + 2 tRNA(Trp), cytoplasmic + 5 tRNA(Met), cytoplasmic + tRNA(Cys), cytoplasmic + 2 tRNA(His), cytoplasmic + 10 tRNA(Tyr), cytoplasmic + 19 tRNA(Ala), cytoplasmic + 10 tRNA(Asn), cytoplasmic + 10 tRNA(Gln), cytoplasmic + 45 tRNA(Gly), cytoplasmic + 50 tRNA(Lys), cytoplasmic + 15 tRNA(Phe), cytoplasmic + 18 tRNA(Pro), cytoplasmic + 92 tRNA(Ser), cytoplasmic + 12 tRNA(Thr), cytoplasmic + 48 tRNA(Asp), cytoplasmic + 24 s_1583 + 61 s_1591 + KLMA 30382 peptide  (cytoplasm)

16959. r_KLMA_30393_peptide_translation
   1571 ATP + 3142 H2O + 1571 GTP + 42 Val-tRNA(Val) + 50 Ile-tRNA(Ile) + 77 Leu-tRNA(Leu) + 7 Trp-tRNA(Trp) + 17 Met-tRNA(Met) + 3 Cys-tRNA(Cys) + 17 His-tRNA(His) + 13 Tyr-tRNA(Tyr) + 38 Ala-tRNA(Ala) + 45 Asn-tRNA(Asn) + 35 Gln-tRNA(Gln) + 43 Gly-tRNA(Gly) + 93 Lys-tRNA(Lys) + 24 Phe-tRNA(Phe) + 27 Pro-tRNA(Pro) + 48 Ser-tRNA(Ser) + 47 Thr-tRNA(Thr) + 59 Asp-tRNA(Asp) + 29 s_0428 + 71 s_0748 -> 3142 H+ + 1571 ADP + 3142 phosphate + 1571 GDP + 42 tRNA(Val), cytoplasmic + 50 tRNA(Ile), cytoplasmic + 77 tRNA(Leu), cytoplasmic + 7 tRNA(Trp), cytoplasmic + 17 tRNA(Met), cytoplasmic + 3 tRNA(Cys), cytoplasmic + 17 tRNA(His), cytoplasmic + 13 tRNA(Tyr), cytoplasmic + 38 tRNA(Ala), cytoplasmic + 45 tRNA(Asn), cytoplasmic + 35 tRNA(Gln), cytoplasmic + 43 tRNA(Gly), cytoplasmic + 93 tRNA(Lys), cytoplasmic + 24 tRNA(Phe), cytoplasmic + 27 tRNA(Pro), cytoplasmic + 48 tRNA(Ser), cytoplasmic + 47 tRNA(Thr), cytoplasmic + 59 tRNA(Asp), cytoplasmic + 29 s_1583 + 71 s_1591 + KLMA 30393 peptide  (cytoplasm)

16960. r_KLMA_30457_peptide_translation
   1183 ATP + 2366 H2O + 1183 GTP + 41 Val-tRNA(Val) + 26 Ile-tRNA(Ile) + 53 Leu-tRNA(Leu) + 6 Trp-tRNA(Trp) + 24 Met-tRNA(Met) + 2 Cys-tRNA(Cys) + 7 His-tRNA(His) + 15 Tyr-tRNA(Tyr) + 33 Ala-tRNA(Ala) + 51 Asn-tRNA(Asn) + 50 Gln-tRNA(Gln) + 28 Gly-tRNA(Gly) + 26 Lys-tRNA(Lys) + 28 Phe-tRNA(Phe) + 37 Pro-tRNA(Pro) + 47 Ser-tRNA(Ser) + 44 Thr-tRNA(Thr) + 24 Asp-tRNA(Asp) + 28 s_0428 + 21 s_0748 -> 2366 H+ + 1183 ADP + 2366 phosphate + 1183 GDP + 41 tRNA(Val), cytoplasmic + 26 tRNA(Ile), cytoplasmic + 53 tRNA(Leu), cytoplasmic + 6 tRNA(Trp), cytoplasmic + 24 tRNA(Met), cytoplasmic + 2 tRNA(Cys), cytoplasmic + 7 tRNA(His), cytoplasmic + 15 tRNA(Tyr), cytoplasmic + 33 tRNA(Ala), cytoplasmic + 51 tRNA(Asn), cytoplasmic + 50 tRNA(Gln), cytoplasmic + 28 tRNA(Gly), cytoplasmic + 26 tRNA(Lys), cytoplasmic + 28 tRNA(Phe), cytoplasmic + 37 tRNA(Pro), cytoplasmic + 47 tRNA(Ser), cytoplasmic + 44 tRNA(Thr), cytoplasmic + 24 tRNA(Asp), cytoplasmic + 28 s_1583 + 21 s_1591 + KLMA 30457 peptide  (cytoplasm)

16961. r_KLMA_30466_peptide_translation
   877 ATP + 1754 H2O + 877 GTP + 21 Val-tRNA(Val) + 35 Ile-tRNA(Ile) + 35 Leu-tRNA(Leu) + 16 Met-tRNA(Met) + 2 Cys-tRNA(Cys) + 4 His-tRNA(His) + 10 Tyr-tRNA(Tyr) + 36 Ala-tRNA(Ala) + 13 Asn-tRNA(Asn) + 16 Gln-tRNA(Gln) + 35 Gly-tRNA(Gly) + 32 Lys-tRNA(Lys) + 16 Phe-tRNA(Phe) + 20 Pro-tRNA(Pro) + 18 Ser-tRNA(Ser) + 25 Thr-tRNA(Thr) + 26 Asp-tRNA(Asp) + 31 s_0428 + 47 s_0748 -> 1754 H+ + 877 ADP + 1754 phosphate + 877 GDP + 21 tRNA(Val), cytoplasmic + 35 tRNA(Ile), cytoplasmic + 35 tRNA(Leu), cytoplasmic + 16 tRNA(Met), cytoplasmic + 2 tRNA(Cys), cytoplasmic + 4 tRNA(His), cytoplasmic + 10 tRNA(Tyr), cytoplasmic + 36 tRNA(Ala), cytoplasmic + 13 tRNA(Asn), cytoplasmic + 16 tRNA(Gln), cytoplasmic + 35 tRNA(Gly), cytoplasmic + 32 tRNA(Lys), cytoplasmic + 16 tRNA(Phe), cytoplasmic + 20 tRNA(Pro), cytoplasmic + 18 tRNA(Ser), cytoplasmic + 25 tRNA(Thr), cytoplasmic + 26 tRNA(Asp), cytoplasmic + 31 s_1583 + 47 s_1591 + KLMA 30466 peptide  (cytoplasm)

16962. r_KLMA_30469_peptide_translation
   673 ATP + 1346 H2O + 673 GTP + 27 Val-tRNA(Val) + 23 Ile-tRNA(Ile) + 36 Leu-tRNA(Leu) + 2 Trp-tRNA(Trp) + 9 Met-tRNA(Met) + 3 Cys-tRNA(Cys) + 9 His-tRNA(His) + 7 Tyr-tRNA(Tyr) + 17 Ala-tRNA(Ala) + 31 Asn-tRNA(Asn) + 12 Gln-tRNA(Gln) + 16 Gly-tRNA(Gly) + 30 Lys-tRNA(Lys) + 8 Phe-tRNA(Phe) + 12 Pro-tRNA(Pro) + 19 Ser-tRNA(Ser) + 18 Thr-tRNA(Thr) + 23 Asp-tRNA(Asp) + 7 s_0428 + 27 s_0748 -> 1346 H+ + 673 ADP + 1346 phosphate + 673 GDP + 27 tRNA(Val), cytoplasmic + 23 tRNA(Ile), cytoplasmic + 36 tRNA(Leu), cytoplasmic + 2 tRNA(Trp), cytoplasmic + 9 tRNA(Met), cytoplasmic + 3 tRNA(Cys), cytoplasmic + 9 tRNA(His), cytoplasmic + 7 tRNA(Tyr), cytoplasmic + 17 tRNA(Ala), cytoplasmic + 31 tRNA(Asn), cytoplasmic + 12 tRNA(Gln), cytoplasmic + 16 tRNA(Gly), cytoplasmic + 30 tRNA(Lys), cytoplasmic + 8 tRNA(Phe), cytoplasmic + 12 tRNA(Pro), cytoplasmic + 19 tRNA(Ser), cytoplasmic + 18 tRNA(Thr), cytoplasmic + 23 tRNA(Asp), cytoplasmic + 7 s_1583 + 27 s_1591 + KLMA 30469 peptide  (cytoplasm)

16963. r_KLMA_30478_peptide_translation
   1871 ATP + 3742 H2O + 1871 GTP + 56 Val-tRNA(Val) + 64 Ile-tRNA(Ile) + 107 Leu-tRNA(Leu) + 5 Trp-tRNA(Trp) + 17 Met-tRNA(Met) + 8 Cys-tRNA(Cys) + 15 His-tRNA(His) + 35 Tyr-tRNA(Tyr) + 80 Ala-tRNA(Ala) + 41 Asn-tRNA(Asn) + 40 Gln-tRNA(Gln) + 57 Gly-tRNA(Gly) + 72 Lys-tRNA(Lys) + 36 Phe-tRNA(Phe) + 27 Pro-tRNA(Pro) + 77 Ser-tRNA(Ser) + 54 Thr-tRNA(Thr) + 57 Asp-tRNA(Asp) + 27 s_0428 + 60 s_0748 -> 3742 H+ + 1871 ADP + 3742 phosphate + 1871 GDP + 56 tRNA(Val), cytoplasmic + 64 tRNA(Ile), cytoplasmic + 107 tRNA(Leu), cytoplasmic + 5 tRNA(Trp), cytoplasmic + 17 tRNA(Met), cytoplasmic + 8 tRNA(Cys), cytoplasmic + 15 tRNA(His), cytoplasmic + 35 tRNA(Tyr), cytoplasmic + 80 tRNA(Ala), cytoplasmic + 41 tRNA(Asn), cytoplasmic + 40 tRNA(Gln), cytoplasmic + 57 tRNA(Gly), cytoplasmic + 72 tRNA(Lys), cytoplasmic + 36 tRNA(Phe), cytoplasmic + 27 tRNA(Pro), cytoplasmic + 77 tRNA(Ser), cytoplasmic + 54 tRNA(Thr), cytoplasmic + 57 tRNA(Asp), cytoplasmic + 27 s_1583 + 60 s_1591 + KLMA 30478 peptide  (cytoplasm)

16964. r_KLMA_30479_peptide_translation
   1119 ATP + 2238 H2O + 1119 GTP + 33 Val-tRNA(Val) + 19 Ile-tRNA(Ile) + 59 Leu-tRNA(Leu) + 6 Trp-tRNA(Trp) + 8 Met-tRNA(Met) + 18 His-tRNA(His) + 20 Tyr-tRNA(Tyr) + 39 Ala-tRNA(Ala) + 30 Asn-tRNA(Asn) + 30 Gln-tRNA(Gln) + 35 Gly-tRNA(Gly) + 52 Lys-tRNA(Lys) + 15 Phe-tRNA(Phe) + 21 Pro-tRNA(Pro) + 32 Ser-tRNA(Ser) + 37 Thr-tRNA(Thr) + 28 Asp-tRNA(Asp) + 35 s_0428 + 42 s_0748 -> 2238 H+ + 1119 ADP + 2238 phosphate + 1119 GDP + 33 tRNA(Val), cytoplasmic + 19 tRNA(Ile), cytoplasmic + 59 tRNA(Leu), cytoplasmic + 6 tRNA(Trp), cytoplasmic + 8 tRNA(Met), cytoplasmic + 18 tRNA(His), cytoplasmic + 20 tRNA(Tyr), cytoplasmic + 39 tRNA(Ala), cytoplasmic + 30 tRNA(Asn), cytoplasmic + 30 tRNA(Gln), cytoplasmic + 35 tRNA(Gly), cytoplasmic + 52 tRNA(Lys), cytoplasmic + 15 tRNA(Phe), cytoplasmic + 21 tRNA(Pro), cytoplasmic + 32 tRNA(Ser), cytoplasmic + 37 tRNA(Thr), cytoplasmic + 28 tRNA(Asp), cytoplasmic + 35 s_1583 + 42 s_1591 + KLMA 30479 peptide  (cytoplasm)

16965. r_KLMA_30493_peptide_translation
   1829 ATP + 3658 H2O + 1829 GTP + 56 Val-tRNA(Val) + 62 Ile-tRNA(Ile) + 85 Leu-tRNA(Leu) + 14 Trp-tRNA(Trp) + 8 Met-tRNA(Met) + 8 Cys-tRNA(Cys) + 19 His-tRNA(His) + 25 Tyr-tRNA(Tyr) + 64 Ala-tRNA(Ala) + 58 Asn-tRNA(Asn) + 31 Gln-tRNA(Gln) + 56 Gly-tRNA(Gly) + 43 Lys-tRNA(Lys) + 56 Phe-tRNA(Phe) + 23 Pro-tRNA(Pro) + 84 Ser-tRNA(Ser) + 51 Thr-tRNA(Thr) + 68 Asp-tRNA(Asp) + 44 s_0428 + 59 s_0748 -> 3658 H+ + 1829 ADP + 3658 phosphate + 1829 GDP + 56 tRNA(Val), cytoplasmic + 62 tRNA(Ile), cytoplasmic + 85 tRNA(Leu), cytoplasmic + 14 tRNA(Trp), cytoplasmic + 8 tRNA(Met), cytoplasmic + 8 tRNA(Cys), cytoplasmic + 19 tRNA(His), cytoplasmic + 25 tRNA(Tyr), cytoplasmic + 64 tRNA(Ala), cytoplasmic + 58 tRNA(Asn), cytoplasmic + 31 tRNA(Gln), cytoplasmic + 56 tRNA(Gly), cytoplasmic + 43 tRNA(Lys), cytoplasmic + 56 tRNA(Phe), cytoplasmic + 23 tRNA(Pro), cytoplasmic + 84 tRNA(Ser), cytoplasmic + 51 tRNA(Thr), cytoplasmic + 68 tRNA(Asp), cytoplasmic + 44 s_1583 + 59 s_1591 + KLMA 30493 peptide  (cytoplasm)

16966. r_KLMA_30507_peptide_translation
   391 ATP + 782 H2O + 391 GTP + 12 Val-tRNA(Val) + 5 Ile-tRNA(Ile) + 16 Leu-tRNA(Leu) + 6 Met-tRNA(Met) + 2 His-tRNA(His) + Tyr-tRNA(Tyr) + 18 Ala-tRNA(Ala) + 12 Asn-tRNA(Asn) + 10 Gln-tRNA(Gln) + 7 Gly-tRNA(Gly) + 26 Lys-tRNA(Lys) + 5 Phe-tRNA(Phe) + 7 Pro-tRNA(Pro) + 15 Ser-tRNA(Ser) + 9 Thr-tRNA(Thr) + 8 Asp-tRNA(Asp) + 16 s_0428 + 20 s_0748 -> 782 H+ + 391 ADP + 782 phosphate + 391 GDP + 12 tRNA(Val), cytoplasmic + 5 tRNA(Ile), cytoplasmic + 16 tRNA(Leu), cytoplasmic + 6 tRNA(Met), cytoplasmic + 2 tRNA(His), cytoplasmic + tRNA(Tyr), cytoplasmic + 18 tRNA(Ala), cytoplasmic + 12 tRNA(Asn), cytoplasmic + 10 tRNA(Gln), cytoplasmic + 7 tRNA(Gly), cytoplasmic + 26 tRNA(Lys), cytoplasmic + 5 tRNA(Phe), cytoplasmic + 7 tRNA(Pro), cytoplasmic + 15 tRNA(Ser), cytoplasmic + 9 tRNA(Thr), cytoplasmic + 8 tRNA(Asp), cytoplasmic + 16 s_1583 + 20 s_1591 + KLMA 30507 peptide  (cytoplasm)

16967. r_KLMA_30511_peptide_translation
   1035 ATP + 2070 H2O + 1035 GTP + 40 Val-tRNA(Val) + 25 Ile-tRNA(Ile) + 43 Leu-tRNA(Leu) + 2 Trp-tRNA(Trp) + 6 Met-tRNA(Met) + 4 Cys-tRNA(Cys) + 9 His-tRNA(His) + 11 Tyr-tRNA(Tyr) + 29 Ala-tRNA(Ala) + 21 Asn-tRNA(Asn) + 18 Gln-tRNA(Gln) + 28 Gly-tRNA(Gly) + 78 Lys-tRNA(Lys) + 18 Phe-tRNA(Phe) + 22 Pro-tRNA(Pro) + 35 Ser-tRNA(Ser) + 33 Thr-tRNA(Thr) + 35 Asp-tRNA(Asp) + 18 s_0428 + 42 s_0748 -> 2070 H+ + 1035 ADP + 2070 phosphate + 1035 GDP + 40 tRNA(Val), cytoplasmic + 25 tRNA(Ile), cytoplasmic + 43 tRNA(Leu), cytoplasmic + 2 tRNA(Trp), cytoplasmic + 6 tRNA(Met), cytoplasmic + 4 tRNA(Cys), cytoplasmic + 9 tRNA(His), cytoplasmic + 11 tRNA(Tyr), cytoplasmic + 29 tRNA(Ala), cytoplasmic + 21 tRNA(Asn), cytoplasmic + 18 tRNA(Gln), cytoplasmic + 28 tRNA(Gly), cytoplasmic + 78 tRNA(Lys), cytoplasmic + 18 tRNA(Phe), cytoplasmic + 22 tRNA(Pro), cytoplasmic + 35 tRNA(Ser), cytoplasmic + 33 tRNA(Thr), cytoplasmic + 35 tRNA(Asp), cytoplasmic + 18 s_1583 + 42 s_1591 + KLMA 30511 peptide  (cytoplasm)

16968. r_KLMA_30548_peptide_translation
   977 ATP + 1954 H2O + 977 GTP + 27 Val-tRNA(Val) + 34 Ile-tRNA(Ile) + 52 Leu-tRNA(Leu) + Trp-tRNA(Trp) + 15 Met-tRNA(Met) + 5 Cys-tRNA(Cys) + 6 His-tRNA(His) + 9 Tyr-tRNA(Tyr) + 38 Ala-tRNA(Ala) + 24 Asn-tRNA(Asn) + 20 Gln-tRNA(Gln) + 28 Gly-tRNA(Gly) + 41 Lys-tRNA(Lys) + 14 Phe-tRNA(Phe) + 17 Pro-tRNA(Pro) + 32 Ser-tRNA(Ser) + 28 Thr-tRNA(Thr) + 32 Asp-tRNA(Asp) + 33 s_0428 + 32 s_0748 -> 1954 H+ + 977 ADP + 1954 phosphate + 977 GDP + 27 tRNA(Val), cytoplasmic + 34 tRNA(Ile), cytoplasmic + 52 tRNA(Leu), cytoplasmic + tRNA(Trp), cytoplasmic + 15 tRNA(Met), cytoplasmic + 5 tRNA(Cys), cytoplasmic + 6 tRNA(His), cytoplasmic + 9 tRNA(Tyr), cytoplasmic + 38 tRNA(Ala), cytoplasmic + 24 tRNA(Asn), cytoplasmic + 20 tRNA(Gln), cytoplasmic + 28 tRNA(Gly), cytoplasmic + 41 tRNA(Lys), cytoplasmic + 14 tRNA(Phe), cytoplasmic + 17 tRNA(Pro), cytoplasmic + 32 tRNA(Ser), cytoplasmic + 28 tRNA(Thr), cytoplasmic + 32 tRNA(Asp), cytoplasmic + 33 s_1583 + 32 s_1591 + KLMA 30548 peptide  (cytoplasm)

16969. r_KLMA_30549_peptide_translation
   949 ATP + 1898 H2O + 949 GTP + 26 Val-tRNA(Val) + 29 Ile-tRNA(Ile) + 38 Leu-tRNA(Leu) + 10 Met-tRNA(Met) + 2 Cys-tRNA(Cys) + 18 His-tRNA(His) + 6 Tyr-tRNA(Tyr) + 28 Ala-tRNA(Ala) + 24 Asn-tRNA(Asn) + 22 Gln-tRNA(Gln) + 18 Gly-tRNA(Gly) + 60 Lys-tRNA(Lys) + 12 Phe-tRNA(Phe) + 21 Pro-tRNA(Pro) + 43 Ser-tRNA(Ser) + 15 Thr-tRNA(Thr) + 34 Asp-tRNA(Asp) + 25 s_0428 + 43 s_0748 -> 1898 H+ + 949 ADP + 1898 phosphate + 949 GDP + 26 tRNA(Val), cytoplasmic + 29 tRNA(Ile), cytoplasmic + 38 tRNA(Leu), cytoplasmic + 10 tRNA(Met), cytoplasmic + 2 tRNA(Cys), cytoplasmic + 18 tRNA(His), cytoplasmic + 6 tRNA(Tyr), cytoplasmic + 28 tRNA(Ala), cytoplasmic + 24 tRNA(Asn), cytoplasmic + 22 tRNA(Gln), cytoplasmic + 18 tRNA(Gly), cytoplasmic + 60 tRNA(Lys), cytoplasmic + 12 tRNA(Phe), cytoplasmic + 21 tRNA(Pro), cytoplasmic + 43 tRNA(Ser), cytoplasmic + 15 tRNA(Thr), cytoplasmic + 34 tRNA(Asp), cytoplasmic + 25 s_1583 + 43 s_1591 + KLMA 30549 peptide  (cytoplasm)

16970. r_KLMA_30594_peptide_translation
   541 ATP + 1082 H2O + 541 GTP + 19 Val-tRNA(Val) + 12 Ile-tRNA(Ile) + 20 Leu-tRNA(Leu) + 3 Trp-tRNA(Trp) + 4 Met-tRNA(Met) + 5 Cys-tRNA(Cys) + 6 His-tRNA(His) + 10 Tyr-tRNA(Tyr) + 24 Ala-tRNA(Ala) + 8 Asn-tRNA(Asn) + 5 Gln-tRNA(Gln) + 22 Gly-tRNA(Gly) + 25 Lys-tRNA(Lys) + 9 Phe-tRNA(Phe) + 9 Pro-tRNA(Pro) + 21 Ser-tRNA(Ser) + 10 Thr-tRNA(Thr) + 22 Asp-tRNA(Asp) + 10 s_0428 + 26 s_0748 -> 1082 H+ + 541 ADP + 1082 phosphate + 541 GDP + 19 tRNA(Val), cytoplasmic + 12 tRNA(Ile), cytoplasmic + 20 tRNA(Leu), cytoplasmic + 3 tRNA(Trp), cytoplasmic + 4 tRNA(Met), cytoplasmic + 5 tRNA(Cys), cytoplasmic + 6 tRNA(His), cytoplasmic + 10 tRNA(Tyr), cytoplasmic + 24 tRNA(Ala), cytoplasmic + 8 tRNA(Asn), cytoplasmic + 5 tRNA(Gln), cytoplasmic + 22 tRNA(Gly), cytoplasmic + 25 tRNA(Lys), cytoplasmic + 9 tRNA(Phe), cytoplasmic + 9 tRNA(Pro), cytoplasmic + 21 tRNA(Ser), cytoplasmic + 10 tRNA(Thr), cytoplasmic + 22 tRNA(Asp), cytoplasmic + 10 s_1583 + 26 s_1591 + KLMA 30594 peptide  (cytoplasm)

16971. r_KLMA_30649_peptide_translation
   573 ATP + 1146 H2O + 573 GTP + 20 Val-tRNA(Val) + 19 Ile-tRNA(Ile) + 25 Leu-tRNA(Leu) + 3 Trp-tRNA(Trp) + 7 Met-tRNA(Met) + 4 Cys-tRNA(Cys) + 10 His-tRNA(His) + 8 Tyr-tRNA(Tyr) + 25 Ala-tRNA(Ala) + 11 Asn-tRNA(Asn) + 16 Gln-tRNA(Gln) + 25 Gly-tRNA(Gly) + 21 Lys-tRNA(Lys) + 6 Phe-tRNA(Phe) + 9 Pro-tRNA(Pro) + 23 Ser-tRNA(Ser) + 17 Thr-tRNA(Thr) + 17 Asp-tRNA(Asp) + 8 s_0428 + 12 s_0748 -> 1146 H+ + 573 ADP + 1146 phosphate + 573 GDP + 20 tRNA(Val), cytoplasmic + 19 tRNA(Ile), cytoplasmic + 25 tRNA(Leu), cytoplasmic + 3 tRNA(Trp), cytoplasmic + 7 tRNA(Met), cytoplasmic + 4 tRNA(Cys), cytoplasmic + 10 tRNA(His), cytoplasmic + 8 tRNA(Tyr), cytoplasmic + 25 tRNA(Ala), cytoplasmic + 11 tRNA(Asn), cytoplasmic + 16 tRNA(Gln), cytoplasmic + 25 tRNA(Gly), cytoplasmic + 21 tRNA(Lys), cytoplasmic + 6 tRNA(Phe), cytoplasmic + 9 tRNA(Pro), cytoplasmic + 23 tRNA(Ser), cytoplasmic + 17 tRNA(Thr), cytoplasmic + 17 tRNA(Asp), cytoplasmic + 8 s_1583 + 12 s_1591 + KLMA 30649 peptide  (cytoplasm)

16972. r_KLMA_30656_peptide_translation
   509 ATP + 1018 H2O + 509 GTP + 9 Val-tRNA(Val) + 7 Ile-tRNA(Ile) + 15 Leu-tRNA(Leu) + Trp-tRNA(Trp) + 3 Met-tRNA(Met) + 2 His-tRNA(His) + 8 Tyr-tRNA(Tyr) + 18 Ala-tRNA(Ala) + 14 Asn-tRNA(Asn) + 12 Gln-tRNA(Gln) + 10 Gly-tRNA(Gly) + 46 Lys-tRNA(Lys) + 10 Phe-tRNA(Phe) + 4 Pro-tRNA(Pro) + 16 Ser-tRNA(Ser) + 12 Thr-tRNA(Thr) + 18 Asp-tRNA(Asp) + 15 s_0428 + 34 s_0748 -> 1018 H+ + 509 ADP + 1018 phosphate + 509 GDP + 9 tRNA(Val), cytoplasmic + 7 tRNA(Ile), cytoplasmic + 15 tRNA(Leu), cytoplasmic + tRNA(Trp), cytoplasmic + 3 tRNA(Met), cytoplasmic + 2 tRNA(His), cytoplasmic + 8 tRNA(Tyr), cytoplasmic + 18 tRNA(Ala), cytoplasmic + 14 tRNA(Asn), cytoplasmic + 12 tRNA(Gln), cytoplasmic + 10 tRNA(Gly), cytoplasmic + 46 tRNA(Lys), cytoplasmic + 10 tRNA(Phe), cytoplasmic + 4 tRNA(Pro), cytoplasmic + 16 tRNA(Ser), cytoplasmic + 12 tRNA(Thr), cytoplasmic + 18 tRNA(Asp), cytoplasmic + 15 s_1583 + 34 s_1591 + KLMA 30656 peptide  (cytoplasm)

16973. r_KLMA_30664_peptide_translation
   333 ATP + 666 H2O + 333 GTP + 13 Val-tRNA(Val) + 14 Ile-tRNA(Ile) + 12 Leu-tRNA(Leu) + 3 Met-tRNA(Met) + Cys-tRNA(Cys) + 2 His-tRNA(His) + 3 Tyr-tRNA(Tyr) + 16 Ala-tRNA(Ala) + 9 Asn-tRNA(Asn) + 6 Gln-tRNA(Gln) + 12 Gly-tRNA(Gly) + 20 Lys-tRNA(Lys) + 3 Phe-tRNA(Phe) + 11 Pro-tRNA(Pro) + 10 Ser-tRNA(Ser) + 6 Thr-tRNA(Thr) + 7 Asp-tRNA(Asp) + 6 s_0428 + 12 s_0748 -> 666 H+ + 333 ADP + 666 phosphate + 333 GDP + 13 tRNA(Val), cytoplasmic + 14 tRNA(Ile), cytoplasmic + 12 tRNA(Leu), cytoplasmic + 3 tRNA(Met), cytoplasmic + tRNA(Cys), cytoplasmic + 2 tRNA(His), cytoplasmic + 3 tRNA(Tyr), cytoplasmic + 16 tRNA(Ala), cytoplasmic + 9 tRNA(Asn), cytoplasmic + 6 tRNA(Gln), cytoplasmic + 12 tRNA(Gly), cytoplasmic + 20 tRNA(Lys), cytoplasmic + 3 tRNA(Phe), cytoplasmic + 11 tRNA(Pro), cytoplasmic + 10 tRNA(Ser), cytoplasmic + 6 tRNA(Thr), cytoplasmic + 7 tRNA(Asp), cytoplasmic + 6 s_1583 + 12 s_1591 + KLMA 30664 peptide  (cytoplasm)

16974. r_KLMA_30712_peptide_translation
   269 ATP + 538 H2O + 269 GTP + 5 Val-tRNA(Val) + 9 Ile-tRNA(Ile) + 14 Leu-tRNA(Leu) + 2 Met-tRNA(Met) + 5 Cys-tRNA(Cys) + 2 His-tRNA(His) + 4 Tyr-tRNA(Tyr) + 6 Ala-tRNA(Ala) + 5 Asn-tRNA(Asn) + 6 Gln-tRNA(Gln) + 9 Gly-tRNA(Gly) + 17 Lys-tRNA(Lys) + Phe-tRNA(Phe) + 6 Pro-tRNA(Pro) + 9 Ser-tRNA(Ser) + 10 Thr-tRNA(Thr) + 7 Asp-tRNA(Asp) + 10 s_0428 + 7 s_0748 -> 538 H+ + 269 ADP + 538 phosphate + 269 GDP + 5 tRNA(Val), cytoplasmic + 9 tRNA(Ile), cytoplasmic + 14 tRNA(Leu), cytoplasmic + 2 tRNA(Met), cytoplasmic + 5 tRNA(Cys), cytoplasmic + 2 tRNA(His), cytoplasmic + 4 tRNA(Tyr), cytoplasmic + 6 tRNA(Ala), cytoplasmic + 5 tRNA(Asn), cytoplasmic + 6 tRNA(Gln), cytoplasmic + 9 tRNA(Gly), cytoplasmic + 17 tRNA(Lys), cytoplasmic + tRNA(Phe), cytoplasmic + 6 tRNA(Pro), cytoplasmic + 9 tRNA(Ser), cytoplasmic + 10 tRNA(Thr), cytoplasmic + 7 tRNA(Asp), cytoplasmic + 10 s_1583 + 7 s_1591 + KLMA 30712 peptide  (cytoplasm)

16975. r_KLMA_40011_peptide_translation
   609 ATP + 1218 H2O + 609 GTP + 14 Val-tRNA(Val) + 14 Ile-tRNA(Ile) + 19 Leu-tRNA(Leu) + 2 Trp-tRNA(Trp) + 8 Met-tRNA(Met) + Cys-tRNA(Cys) + 5 His-tRNA(His) + 5 Tyr-tRNA(Tyr) + 22 Ala-tRNA(Ala) + 14 Asn-tRNA(Asn) + 22 Gln-tRNA(Gln) + 13 Gly-tRNA(Gly) + 41 Lys-tRNA(Lys) + 9 Phe-tRNA(Phe) + 7 Pro-tRNA(Pro) + 26 Ser-tRNA(Ser) + 10 Thr-tRNA(Thr) + 26 Asp-tRNA(Asp) + 16 s_0428 + 30 s_0748 -> 1218 H+ + 609 ADP + 1218 phosphate + 609 GDP + 14 tRNA(Val), cytoplasmic + 14 tRNA(Ile), cytoplasmic + 19 tRNA(Leu), cytoplasmic + 2 tRNA(Trp), cytoplasmic + 8 tRNA(Met), cytoplasmic + tRNA(Cys), cytoplasmic + 5 tRNA(His), cytoplasmic + 5 tRNA(Tyr), cytoplasmic + 22 tRNA(Ala), cytoplasmic + 14 tRNA(Asn), cytoplasmic + 22 tRNA(Gln), cytoplasmic + 13 tRNA(Gly), cytoplasmic + 41 tRNA(Lys), cytoplasmic + 9 tRNA(Phe), cytoplasmic + 7 tRNA(Pro), cytoplasmic + 26 tRNA(Ser), cytoplasmic + 10 tRNA(Thr), cytoplasmic + 26 tRNA(Asp), cytoplasmic + 16 s_1583 + 30 s_1591 + KLMA 40011 peptide  (cytoplasm)

16976. r_KLMA_40012_peptide_translation
   1035 ATP + 2070 H2O + 1035 GTP + 30 Val-tRNA(Val) + 29 Ile-tRNA(Ile) + 39 Leu-tRNA(Leu) + 8 Trp-tRNA(Trp) + 9 Met-tRNA(Met) + 5 Cys-tRNA(Cys) + 11 His-tRNA(His) + 11 Tyr-tRNA(Tyr) + 24 Ala-tRNA(Ala) + 18 Asn-tRNA(Asn) + 21 Gln-tRNA(Gln) + 31 Gly-tRNA(Gly) + 59 Lys-tRNA(Lys) + 18 Phe-tRNA(Phe) + 26 Pro-tRNA(Pro) + 36 Ser-tRNA(Ser) + 27 Thr-tRNA(Thr) + 35 Asp-tRNA(Asp) + 35 s_0428 + 45 s_0748 -> 2070 H+ + 1035 ADP + 2070 phosphate + 1035 GDP + 30 tRNA(Val), cytoplasmic + 29 tRNA(Ile), cytoplasmic + 39 tRNA(Leu), cytoplasmic + 8 tRNA(Trp), cytoplasmic + 9 tRNA(Met), cytoplasmic + 5 tRNA(Cys), cytoplasmic + 11 tRNA(His), cytoplasmic + 11 tRNA(Tyr), cytoplasmic + 24 tRNA(Ala), cytoplasmic + 18 tRNA(Asn), cytoplasmic + 21 tRNA(Gln), cytoplasmic + 31 tRNA(Gly), cytoplasmic + 59 tRNA(Lys), cytoplasmic + 18 tRNA(Phe), cytoplasmic + 26 tRNA(Pro), cytoplasmic + 36 tRNA(Ser), cytoplasmic + 27 tRNA(Thr), cytoplasmic + 35 tRNA(Asp), cytoplasmic + 35 s_1583 + 45 s_1591 + KLMA 40012 peptide  (cytoplasm)

16977. r_KLMA_40039_peptide_translation
   159 ATP + 318 H2O + 159 GTP + 4 Val-tRNA(Val) + 5 Ile-tRNA(Ile) + 10 Leu-tRNA(Leu) + 2 Met-tRNA(Met) + 2 Tyr-tRNA(Tyr) + 7 Ala-tRNA(Ala) + 7 Asn-tRNA(Asn) + 3 Gln-tRNA(Gln) + 2 Gly-tRNA(Gly) + 13 Lys-tRNA(Lys) + 4 Phe-tRNA(Phe) + 2 Pro-tRNA(Pro) + 3 Ser-tRNA(Ser) + 4 Thr-tRNA(Thr) + 3 Asp-tRNA(Asp) + 5 s_0428 + 3 s_0748 -> 318 H+ + 159 ADP + 318 phosphate + 159 GDP + 4 tRNA(Val), cytoplasmic + 5 tRNA(Ile), cytoplasmic + 10 tRNA(Leu), cytoplasmic + 2 tRNA(Met), cytoplasmic + 2 tRNA(Tyr), cytoplasmic + 7 tRNA(Ala), cytoplasmic + 7 tRNA(Asn), cytoplasmic + 3 tRNA(Gln), cytoplasmic + 2 tRNA(Gly), cytoplasmic + 13 tRNA(Lys), cytoplasmic + 4 tRNA(Phe), cytoplasmic + 2 tRNA(Pro), cytoplasmic + 3 tRNA(Ser), cytoplasmic + 4 tRNA(Thr), cytoplasmic + 3 tRNA(Asp), cytoplasmic + 5 s_1583 + 3 s_1591 + KLMA 40039 peptide  (cytoplasm)

16978. r_KLMA_40072_peptide_translation
   2531 ATP + 5062 H2O + 2531 GTP + 91 Val-tRNA(Val) + 63 Ile-tRNA(Ile) + 92 Leu-tRNA(Leu) + 7 Trp-tRNA(Trp) + 30 Met-tRNA(Met) + 10 Cys-tRNA(Cys) + 22 His-tRNA(His) + 31 Tyr-tRNA(Tyr) + 70 Ala-tRNA(Ala) + 51 Asn-tRNA(Asn) + 50 Gln-tRNA(Gln) + 58 Gly-tRNA(Gly) + 118 Lys-tRNA(Lys) + 51 Phe-tRNA(Phe) + 61 Pro-tRNA(Pro) + 97 Ser-tRNA(Ser) + 63 Thr-tRNA(Thr) + 92 Asp-tRNA(Asp) + 73 s_0428 + 135 s_0748 -> 5062 H+ + 2531 ADP + 5062 phosphate + 2531 GDP + 91 tRNA(Val), cytoplasmic + 63 tRNA(Ile), cytoplasmic + 92 tRNA(Leu), cytoplasmic + 7 tRNA(Trp), cytoplasmic + 30 tRNA(Met), cytoplasmic + 10 tRNA(Cys), cytoplasmic + 22 tRNA(His), cytoplasmic + 31 tRNA(Tyr), cytoplasmic + 70 tRNA(Ala), cytoplasmic + 51 tRNA(Asn), cytoplasmic + 50 tRNA(Gln), cytoplasmic + 58 tRNA(Gly), cytoplasmic + 118 tRNA(Lys), cytoplasmic + 51 tRNA(Phe), cytoplasmic + 61 tRNA(Pro), cytoplasmic + 97 tRNA(Ser), cytoplasmic + 63 tRNA(Thr), cytoplasmic + 92 tRNA(Asp), cytoplasmic + 73 s_1583 + 135 s_1591 + KLMA 40072 peptide  (cytoplasm)

16979. r_KLMA_40080_peptide_translation
   411 ATP + 822 H2O + 411 GTP + 15 Val-tRNA(Val) + 6 Ile-tRNA(Ile) + 13 Leu-tRNA(Leu) + 5 Trp-tRNA(Trp) + 2 Met-tRNA(Met) + Cys-tRNA(Cys) + 6 His-tRNA(His) + 12 Tyr-tRNA(Tyr) + 14 Ala-tRNA(Ala) + 12 Asn-tRNA(Asn) + 11 Gln-tRNA(Gln) + 13 Gly-tRNA(Gly) + 22 Lys-tRNA(Lys) + 4 Phe-tRNA(Phe) + 6 Pro-tRNA(Pro) + 10 Ser-tRNA(Ser) + 9 Thr-tRNA(Thr) + 5 Asp-tRNA(Asp) + 32 s_0428 + 7 s_0748 -> 822 H+ + 411 ADP + 822 phosphate + 411 GDP + 15 tRNA(Val), cytoplasmic + 6 tRNA(Ile), cytoplasmic + 13 tRNA(Leu), cytoplasmic + 5 tRNA(Trp), cytoplasmic + 2 tRNA(Met), cytoplasmic + tRNA(Cys), cytoplasmic + 6 tRNA(His), cytoplasmic + 12 tRNA(Tyr), cytoplasmic + 14 tRNA(Ala), cytoplasmic + 12 tRNA(Asn), cytoplasmic + 11 tRNA(Gln), cytoplasmic + 13 tRNA(Gly), cytoplasmic + 22 tRNA(Lys), cytoplasmic + 4 tRNA(Phe), cytoplasmic + 6 tRNA(Pro), cytoplasmic + 10 tRNA(Ser), cytoplasmic + 9 tRNA(Thr), cytoplasmic + 5 tRNA(Asp), cytoplasmic + 32 s_1583 + 7 s_1591 + KLMA 40080 peptide  (cytoplasm)

16980. r_KLMA_40094_peptide_translation
   305 ATP + 610 H2O + 305 GTP + 10 Val-tRNA(Val) + 12 Ile-tRNA(Ile) + 14 Leu-tRNA(Leu) + 2 Trp-tRNA(Trp) + 4 Met-tRNA(Met) + 4 His-tRNA(His) + 6 Tyr-tRNA(Tyr) + 13 Ala-tRNA(Ala) + 6 Asn-tRNA(Asn) + 3 Gln-tRNA(Gln) + 9 Gly-tRNA(Gly) + 15 Lys-tRNA(Lys) + 3 Phe-tRNA(Phe) + 7 Pro-tRNA(Pro) + 15 Ser-tRNA(Ser) + 5 Thr-tRNA(Thr) + 4 Asp-tRNA(Asp) + 13 s_0428 + 7 s_0748 -> 610 H+ + 305 ADP + 610 phosphate + 305 GDP + 10 tRNA(Val), cytoplasmic + 12 tRNA(Ile), cytoplasmic + 14 tRNA(Leu), cytoplasmic + 2 tRNA(Trp), cytoplasmic + 4 tRNA(Met), cytoplasmic + 4 tRNA(His), cytoplasmic + 6 tRNA(Tyr), cytoplasmic + 13 tRNA(Ala), cytoplasmic + 6 tRNA(Asn), cytoplasmic + 3 tRNA(Gln), cytoplasmic + 9 tRNA(Gly), cytoplasmic + 15 tRNA(Lys), cytoplasmic + 3 tRNA(Phe), cytoplasmic + 7 tRNA(Pro), cytoplasmic + 15 tRNA(Ser), cytoplasmic + 5 tRNA(Thr), cytoplasmic + 4 tRNA(Asp), cytoplasmic + 13 s_1583 + 7 s_1591 + KLMA 40094 peptide  (cytoplasm)

16981. r_KLMA_40168_peptide_translation
   9831 ATP + 19662 H2O + 9831 GTP + 288 Val-tRNA(Val) + 314 Ile-tRNA(Ile) + 550 Leu-tRNA(Leu) + 59 Trp-tRNA(Trp) + 108 Met-tRNA(Met) + 53 Cys-tRNA(Cys) + 78 His-tRNA(His) + 134 Tyr-tRNA(Tyr) + 264 Ala-tRNA(Ala) + 279 Asn-tRNA(Asn) + 185 Gln-tRNA(Gln) + 198 Gly-tRNA(Gly) + 338 Lys-tRNA(Lys) + 215 Phe-tRNA(Phe) + 161 Pro-tRNA(Pro) + 436 Ser-tRNA(Ser) + 259 Thr-tRNA(Thr) + 349 Asp-tRNA(Asp) + 195 s_0428 + 452 s_0748 -> 19662 H+ + 9831 ADP + 19662 phosphate + 9831 GDP + 288 tRNA(Val), cytoplasmic + 314 tRNA(Ile), cytoplasmic + 550 tRNA(Leu), cytoplasmic + 59 tRNA(Trp), cytoplasmic + 108 tRNA(Met), cytoplasmic + 53 tRNA(Cys), cytoplasmic + 78 tRNA(His), cytoplasmic + 134 tRNA(Tyr), cytoplasmic + 264 tRNA(Ala), cytoplasmic + 279 tRNA(Asn), cytoplasmic + 185 tRNA(Gln), cytoplasmic + 198 tRNA(Gly), cytoplasmic + 338 tRNA(Lys), cytoplasmic + 215 tRNA(Phe), cytoplasmic + 161 tRNA(Pro), cytoplasmic + 436 tRNA(Ser), cytoplasmic + 259 tRNA(Thr), cytoplasmic + 349 tRNA(Asp), cytoplasmic + 195 s_1583 + 452 s_1591 + KLMA 40168 peptide  (cytoplasm)

16982. r_KLMA_40189_peptide_translation
   137 ATP + 274 H2O + 137 GTP + 10 Val-tRNA(Val) + 3 Ile-tRNA(Ile) + 6 Leu-tRNA(Leu) + 3 Met-tRNA(Met) + 2 Ala-tRNA(Ala) + Asn-tRNA(Asn) + Gln-tRNA(Gln) + 6 Gly-tRNA(Gly) + 4 Lys-tRNA(Lys) + Phe-tRNA(Phe) + 2 Pro-tRNA(Pro) + 3 Ser-tRNA(Ser) + 7 Thr-tRNA(Thr) + 3 Asp-tRNA(Asp) + 10 s_0428 + 6 s_0748 -> 274 H+ + 137 ADP + 274 phosphate + 137 GDP + 10 tRNA(Val), cytoplasmic + 3 tRNA(Ile), cytoplasmic + 6 tRNA(Leu), cytoplasmic + 3 tRNA(Met), cytoplasmic + 2 tRNA(Ala), cytoplasmic + tRNA(Asn), cytoplasmic + tRNA(Gln), cytoplasmic + 6 tRNA(Gly), cytoplasmic + 4 tRNA(Lys), cytoplasmic + tRNA(Phe), cytoplasmic + 2 tRNA(Pro), cytoplasmic + 3 tRNA(Ser), cytoplasmic + 7 tRNA(Thr), cytoplasmic + 3 tRNA(Asp), cytoplasmic + 10 s_1583 + 6 s_1591 + KLMA 40189 peptide  (cytoplasm)

16983. r_KLMA_40228_peptide_translation
   3561 ATP + 7122 H2O + 3561 GTP + 125 Val-tRNA(Val) + 133 Ile-tRNA(Ile) + 236 Leu-tRNA(Leu) + 10 Trp-tRNA(Trp) + 35 Met-tRNA(Met) + 14 Cys-tRNA(Cys) + 30 His-tRNA(His) + 50 Tyr-tRNA(Tyr) + 98 Ala-tRNA(Ala) + 106 Asn-tRNA(Asn) + 61 Gln-tRNA(Gln) + 48 Gly-tRNA(Gly) + 134 Lys-tRNA(Lys) + 94 Phe-tRNA(Phe) + 47 Pro-tRNA(Pro) + 180 Ser-tRNA(Ser) + 113 Thr-tRNA(Thr) + 95 Asp-tRNA(Asp) + 57 s_0428 + 114 s_0748 -> 7122 H+ + 3561 ADP + 7122 phosphate + 3561 GDP + 125 tRNA(Val), cytoplasmic + 133 tRNA(Ile), cytoplasmic + 236 tRNA(Leu), cytoplasmic + 10 tRNA(Trp), cytoplasmic + 35 tRNA(Met), cytoplasmic + 14 tRNA(Cys), cytoplasmic + 30 tRNA(His), cytoplasmic + 50 tRNA(Tyr), cytoplasmic + 98 tRNA(Ala), cytoplasmic + 106 tRNA(Asn), cytoplasmic + 61 tRNA(Gln), cytoplasmic + 48 tRNA(Gly), cytoplasmic + 134 tRNA(Lys), cytoplasmic + 94 tRNA(Phe), cytoplasmic + 47 tRNA(Pro), cytoplasmic + 180 tRNA(Ser), cytoplasmic + 113 tRNA(Thr), cytoplasmic + 95 tRNA(Asp), cytoplasmic + 57 s_1583 + 114 s_1591 + KLMA 40228 peptide  (cytoplasm)

16984. r_KLMA_40243_peptide_translation
   589 ATP + 1178 H2O + 589 GTP + 18 Val-tRNA(Val) + 19 Ile-tRNA(Ile) + 23 Leu-tRNA(Leu) + Trp-tRNA(Trp) + 6 Met-tRNA(Met) + Cys-tRNA(Cys) + 7 His-tRNA(His) + 8 Tyr-tRNA(Tyr) + 9 Ala-tRNA(Ala) + 21 Asn-tRNA(Asn) + 11 Gln-tRNA(Gln) + 14 Gly-tRNA(Gly) + 33 Lys-tRNA(Lys) + 20 Phe-tRNA(Phe) + 13 Pro-tRNA(Pro) + 8 Ser-tRNA(Ser) + 16 Thr-tRNA(Thr) + 13 Asp-tRNA(Asp) + 23 s_0428 + 30 s_0748 -> 1178 H+ + 589 ADP + 1178 phosphate + 589 GDP + 18 tRNA(Val), cytoplasmic + 19 tRNA(Ile), cytoplasmic + 23 tRNA(Leu), cytoplasmic + tRNA(Trp), cytoplasmic + 6 tRNA(Met), cytoplasmic + tRNA(Cys), cytoplasmic + 7 tRNA(His), cytoplasmic + 8 tRNA(Tyr), cytoplasmic + 9 tRNA(Ala), cytoplasmic + 21 tRNA(Asn), cytoplasmic + 11 tRNA(Gln), cytoplasmic + 14 tRNA(Gly), cytoplasmic + 33 tRNA(Lys), cytoplasmic + 20 tRNA(Phe), cytoplasmic + 13 tRNA(Pro), cytoplasmic + 8 tRNA(Ser), cytoplasmic + 16 tRNA(Thr), cytoplasmic + 13 tRNA(Asp), cytoplasmic + 23 s_1583 + 30 s_1591 + KLMA 40243 peptide  (cytoplasm)